Pathway: Microbial metabolism in diverse environments - Micromonospora craniellae (part 1 of 2)
KEGG pathway mcra01120
Organism: Micromonospora craniellae (Prokaryotes > Bacteria > Actinomycetota > Micromonospora)
Derived from the reference map by orthology, which does not show that the pathway is active here.
Class: Pathway map

## Pentose phosphate pathway (Pentose phosphate cycle) (module M00004, complete in this genome)
1) beta-D-Glucose 6-phosphate <=> D-Glucono-1,5-lactone 6-phosphate. beta-D-Glucose 6-phosphate + NADP+ <=> D-Glucono-1,5-lactone 6-phosphate + NADPH + H+ (R02736, EC 1.1.1.363, 1.1.1.49). Catalysed by glucose-6-phosphate 1-dehydrogenase: ID554_24660, ID554_26705. Alternatively: beta-D-Glucose 6-phosphate + NAD+ <=> D-Glucono-1,5-lactone 6-phosphate + NADH + H+ (R10907, EC 1.1.1.363). Catalysed by glucose-6-phosphate 1-dehydrogenase: ID554_24660, ID554_26705.
2) D-Glucono-1,5-lactone 6-phosphate <=> 6-Phospho-D-gluconate. D-Glucono-1,5-lactone 6-phosphate + H2O <=> 6-Phospho-D-gluconate (R02035, EC 3.1.1.31). Catalysed by 6-phosphogluconolactonase: pgl (ID554_24650); 6-phosphogluconolactonase: ID554_20980.
3) 6-Phospho-D-gluconate <=> D-Ribulose 5-phosphate. 6-Phospho-D-gluconate + NADP+ <=> D-Ribulose 5-phosphate + CO2 + NADPH + H+ (R01528, EC 1.1.1.44). Catalysed by 6-phosphogluconate dehydrogenase: gnd (ID554_13805), gndA (ID554_22130). Alternatively: 6-Phospho-D-gluconate + NAD+ <=> D-Ribulose 5-phosphate + CO2 + NADH + H+ (R10221, EC 1.1.1.343). Catalysed by 6-phosphogluconate dehydrogenase: gnd, gndA.
4) D-Ribulose 5-phosphate <=> D-Xylulose 5-phosphate (R01529, EC 5.1.3.1). Catalysed by ribulose-phosphate 3-epimerase: rpe (ID554_02010).
5) From the product of step 3: D-Ribulose 5-phosphate <=> D-Ribose 5-phosphate. D-Ribose 5-phosphate <=> D-Ribulose 5-phosphate (R01056, EC 5.3.1.6). Catalysed by ribose 5-phosphate isomerase B: ID554_21720.
6) D-Ribose 5-phosphate + D-Xylulose 5-phosphate <=> Sedoheptulose 7-phosphate + D-Glyceraldehyde 3-phosphate. Sedoheptulose 7-phosphate + D-Glyceraldehyde 3-phosphate <=> D-Ribose 5-phosphate + D-Xylulose 5-phosphate (R01641, EC 2.2.1.1). Catalysed by transketolase: ID554_24675.
7) Sedoheptulose 7-phosphate + D-Glyceraldehyde 3-phosphate <=> D-Erythrose 4-phosphate + D-Fructose 6-phosphate (R08575, EC 2.2.1.2). Catalysed by transaldolase: tal (ID554_24670).
8) D-Erythrose 4-phosphate + D-Xylulose 5-phosphate <=> D-Fructose 6-phosphate + D-Glyceraldehyde 3-phosphate. D-Fructose 6-phosphate + D-Glyceraldehyde 3-phosphate <=> D-Erythrose 4-phosphate + D-Xylulose 5-phosphate (R01067, EC 2.2.1.1). Catalysed by transketolase: ID554_24675.
9) D-Fructose 6-phosphate <=> alpha-D-Glucose 6-phosphate. alpha-D-Glucose 6-phosphate <=> D-Fructose 6-phosphate (R13199, EC 5.3.1.9). Catalysed by glucose-6-phosphate isomerase: ID554_24665, pgi (ID554_26700); glucose/mannose-6-phosphate isomerase: ID554_07940.
10) alpha-D-Glucose 6-phosphate <=> beta-D-Glucose 6-phosphate (R02739, EC 5.3.1.9). Catalysed by glucose-6-phosphate isomerase: ID554_24665, pgi; glucose/mannose-6-phosphate isomerase: ID554_07940.

## Formaldehyde assimilation, ribulose monophosphate pathway (module M00345, complete in this genome)
1) D-Ribulose 5-phosphate + Formaldehyde <=> D-arabino-Hex-3-ulose 6-phosphate (R05338, EC 4.1.2.43). Catalysed by 3-hexulose-6-phosphate synthase: ID554_24760.
2) D-arabino-Hex-3-ulose 6-phosphate <=> D-Fructose 6-phosphate (R05339, EC 5.3.1.27). Catalysed by 6-phospho-3-hexuloisomerase: ID554_24755.
3) D-Fructose 6-phosphate <=> D-Fructose 1,6-bisphosphate. ATP + D-Fructose 6-phosphate <=> ADP + D-Fructose 1,6-bisphosphate (R00756, EC 2.7.1.11). Catalysed by ATP-dependent phosphofructokinase / diphosphate-dependent phosphofructokinase: ID554_23660.
4) D-Fructose 1,6-bisphosphate <=> D-Glyceraldehyde 3-phosphate. D-Fructose 1,6-bisphosphate <=> Glycerone phosphate + D-Glyceraldehyde 3-phosphate (R01068, EC 4.1.2.13). Catalysed by fructose-bisphosphate aldolase, class II: fbaA (ID554_14580).

## Phosphate acetyltransferase-acetate kinase pathway, acetyl-CoA => acetate (module M00579, complete in this genome)
1) Acetyl-CoA <=> Acetyl phosphate. Acetyl-CoA + Orthophosphate <=> CoA + Acetyl phosphate (R00230, EC 2.3.1.8). Catalysed by phosphate acetyltransferase: pta (ID554_20355).
2) Acetyl phosphate <=> Acetate. ATP + Acetate <=> ADP + Acetyl phosphate (R00315, EC 2.7.2.1). Catalysed by acetate kinase: ID554_20350.

## CAM (Crassulacean acid metabolism), dark (module M00168, complete in this genome)
1) Phosphoenolpyruvate + CO2 <=> Oxaloacetate. Orthophosphate + Oxaloacetate <=> H2O + Phosphoenolpyruvate + CO2 (R00345, EC 4.1.1.31). Catalysed by phosphoenolpyruvate carboxylase: ppc (ID554_08435).
2) Oxaloacetate <=> (S)-Malate. (S)-Malate + NAD+ <=> Oxaloacetate + NADH + H+ (R00342, EC 1.1.1.37). Catalysed by malate dehydrogenase: ID554_19740.

## Reductive citrate cycle (Arnon-Buchanan cycle) (module M00173, partly present)
1) Acetyl-CoA <=> Pyruvate. 2 Reduced ferredoxin + Acetyl-CoA + CO2 + 2 H+ <=> 2 Oxidized ferredoxin + Pyruvate + CoA (R01196, EC 1.2.7.11). Catalysed by 2-oxoglutarate/2-oxoacid ferredoxin oxidoreductase subunit alpha: ID554_09450; 2-oxoglutarate/2-oxoacid ferredoxin oxidoreductase subunit beta: ID554_09455.
2) Pyruvate <=> Phosphoenolpyruvate. ATP + Pyruvate + Orthophosphate <=> AMP + Phosphoenolpyruvate + Diphosphate (R00206, EC 2.7.9.1). Catalysed by pyruvate, orthophosphate dikinase: ppdK (ID554_22255).
3) Phosphoenolpyruvate <=> Oxaloacetate. Reaction R00345 (ppc), as in step 1 of module M00168.
4) Oxaloacetate <=> (S)-Malate. Reaction R00342 (ID554_19740), as in step 2 of module M00168.
5) (S)-Malate <=> Fumarate. (S)-Malate <=> Fumarate + H2O (R01082, EC 4.2.1.2). Catalysed by fumarate hydratase, class I: ID554_17575; fumarate hydratase, class II: ID554_17590.
6) Fumarate <=> Succinate. Quinone + Succinate <=> Hydroquinone + Fumarate (R02164, EC 1.3.5.1). Catalysed by succinate dehydrogenase flavoprotein subunit: ID554_02950, ID554_19925; succinate dehydrogenase iron-sulfur subunit: ID554_02955, ID554_19920; succinate dehydrogenase cytochrome b subunit: ID554_02945.
7) Succinate <=> Succinyl-CoA. ATP + Succinate + CoA <=> ADP + Orthophosphate + Succinyl-CoA (R00405, EC 6.2.1.5). Catalysed by succinyl-CoA synthetase alpha subunit: sucD (ID554_19700); succinyl-CoA synthetase beta subunit: sucC (ID554_19695).
8) Succinyl-CoA <=> 2-Oxoglutarate. 2 Reduced ferredoxin + Succinyl-CoA + CO2 + 2 H+ <=> 2 Oxidized ferredoxin + 2-Oxoglutarate + CoA (R01197, EC 1.2.7.11, 1.2.7.3). Catalysed by 2-oxoglutarate/2-oxoacid ferredoxin oxidoreductase subunit alpha: ID554_09450; 2-oxoglutarate/2-oxoacid ferredoxin oxidoreductase subunit beta: ID554_09455.
9) 2-Oxoglutarate <=> Isocitrate. Isocitrate + NADP+ <=> 2-Oxoglutarate + CO2 + NADPH + H+ (R00267, EC 1.1.1.42). Catalysed by isocitrate dehydrogenase: ID554_19745.
10) Isocitrate <=> cis-Aconitate. Isocitrate <=> cis-Aconitate + H2O (R01900, EC 4.2.1.3). Catalysed by aconitate hydratase: ID554_24895.
11) cis-Aconitate <=> Citrate. Citrate <=> cis-Aconitate + H2O (R01325, EC 4.2.1.3). Catalysed by aconitate hydratase: ID554_24895.
12) Citrate <=> (3S)-Citryl-CoA. Reaction R01322. No gene is listed for this step.
13) (3S)-Citryl-CoA <=> Oxaloacetate + Acetyl-CoA. Reaction R00354. No gene is listed for this step.

## Reductive pentose phosphate cycle (Calvin cycle) (module M00165, partly present)
1) CO2 + D-Ribulose 1,5-bisphosphate <=> 3-Phospho-D-glycerate. Reaction R00024. No gene is listed for this step.
2) 3-Phospho-D-glycerate <=> 3-Phospho-D-glyceroyl phosphate. ATP + 3-Phospho-D-glycerate <=> ADP + 3-Phospho-D-glyceroyl phosphate (R01512, EC 2.7.2.3). Catalysed by phosphoglycerate kinase: ID554_24630.
3) 3-Phospho-D-glyceroyl phosphate <=> D-Glyceraldehyde 3-phosphate. D-Glyceraldehyde 3-phosphate + Orthophosphate + NAD+ <=> 3-Phospho-D-glyceroyl phosphate + NADH + H+ (R01061, EC 1.2.1.12). Catalysed by glyceraldehyde 3-phosphate dehydrogenase (phosphorylating): gap (ID554_24625).
4) D-Glyceraldehyde 3-phosphate <=> Glycerone phosphate (R01015, EC 5.3.1.1). Catalysed by triosephosphate isomerase (TIM): ID554_24635.
5) D-Glyceraldehyde 3-phosphate + Glycerone phosphate <=> D-Fructose 1,6-bisphosphate. Reaction R01068 (fbaA), as in step 4 of module M00345.
6) D-Fructose 1,6-bisphosphate <=> D-Fructose 6-phosphate. D-Fructose 1,6-bisphosphate + H2O <=> D-Fructose 6-phosphate + Orthophosphate (R00762, EC 3.1.3.11). Catalysed by fructose-1,6-bisphosphatase II: glpX (ID554_08490).
7) D-Fructose 6-phosphate + D-Glyceraldehyde 3-phosphate <=> D-Erythrose 4-phosphate + D-Xylulose 5-phosphate. Reaction R01067 (ID554_24675), as in step 8 of module M00004.
8) D-Erythrose 4-phosphate + Glycerone phosphate <=> Sedoheptulose 1,7-bisphosphate. Sedoheptulose 1,7-bisphosphate <=> Glycerone phosphate + D-Erythrose 4-phosphate (R01829, EC 4.1.2.13). Catalysed by fructose-bisphosphate aldolase, class II: fbaA.
9) From the product of step 7: D-Erythrose 4-phosphate + D-Fructose 6-phosphate <=> Sedoheptulose 7-phosphate + D-Glyceraldehyde 3-phosphate. Reaction R08575 (tal), as in step 7 of module M00004.
10) From the product of step 8: Sedoheptulose 1,7-bisphosphate <=> Sedoheptulose 7-phosphate. Reaction R01845. No gene is listed for this step.
11) Sedoheptulose 7-phosphate + D-Glyceraldehyde 3-phosphate <=> D-Ribose 5-phosphate + D-Xylulose 5-phosphate. Reaction R01641 (ID554_24675), as in step 6 of module M00004.
12) D-Ribose 5-phosphate <=> D-Ribulose 5-phosphate. Reaction R01056 (ID554_21720), as in step 5 of module M00004.
13) From the product of step 11: D-Xylulose 5-phosphate <=> D-Ribulose 5-phosphate. Reaction R01529 (rpe), as in step 4 of module M00004.
14) D-Ribulose 5-phosphate <=> D-Ribulose 1,5-bisphosphate. Reaction R01523. No gene is listed for this step.

## Formaldehyde assimilation, serine pathway (module M00346, partly present)
1) Glycine <=> L-Serine. 5,10-Methylenetetrahydrofolate + Glycine + H2O <=> Tetrahydrofolate + L-Serine (R00945, EC 2.1.2.1). Catalysed by glycine hydroxymethyltransferase: ID554_00660, ID554_20730, ID554_26490.
2) L-Serine <=> Hydroxypyruvate. Reaction R00588. No gene is listed for this step.
3) Hydroxypyruvate <=> D-Glycerate. D-Glycerate + NAD+ <=> Hydroxypyruvate + NADH + H+ (R01388, EC 1.1.1.29). Catalysed by glycerate dehydrogenase: ID554_00325.
4) D-Glycerate <=> 2-Phospho-D-glycerate. D-Glycerate + ATP <=> 2-Phospho-D-glycerate + ADP (R08572, EC 2.7.1.165). Catalysed by glycerate 2-kinase: ID554_23445.
5) 2-Phospho-D-glycerate <=> Phosphoenolpyruvate. 2-Phospho-D-glycerate <=> Phosphoenolpyruvate + H2O (R00658, EC 4.2.1.11). Catalysed by enolase 1/2/3: eno (ID554_08370).
6) Phosphoenolpyruvate <=> Oxaloacetate. Reaction R00345 (ppc), as in step 1 of module M00168.
7) Oxaloacetate <=> (S)-Malate. Reaction R00342 (ID554_19740), as in step 2 of module M00168.
8) (S)-Malate <=> L-Malyl-CoA. Reaction R01256. No gene is listed for this step.
9) L-Malyl-CoA <=> Glyoxylate. Reaction R00473. No gene is listed for this step.
10) Glyoxylate <=> Glycine. Reaction R00588. No gene is listed for this step.

## F420 biosynthesis, archaea (module M00378, partly present)
1) 5-Amino-6-(1-D-ribitylamino)uracil <=> 5-Amino-5-(4-hydroxybenzyl)-6-(D-ribitylimino)-5,6-dihydrouracil. 5-Amino-6-(1-D-ribitylamino)uracil + L-Tyrosine + S-Adenosyl-L-methionine <=> 5-Amino-5-(4-hydroxybenzyl)-6-(D-ribitylimino)-5,6-dihydrouracil + Iminoglycine + L-Methionine + 5'-Deoxyadenosine (R12161, EC 2.5.1.147). Catalysed by FO synthase: ID554_08055.
2) 5-Amino-5-(4-hydroxybenzyl)-6-(D-ribitylimino)-5,6-dihydrouracil <=> 7,8-Didemethyl-8-hydroxy-5-deazariboflavin. 5-Amino-5-(4-hydroxybenzyl)-6-(D-ribitylimino)-5,6-dihydrouracil + S-Adenosyl-L-methionine <=> 7,8-Didemethyl-8-hydroxy-5-deazariboflavin + Ammonia + L-Methionine + 5'-Deoxyadenosine (R12162, EC 4.3.1.32). Catalysed by FO synthase: ID554_08055.
3) New starting compound: (2S)-2-Phospholactate <=> (2S)-Lactyl-2-diphospho-5'-guanosine. (2S)-2-Phospholactate + GTP <=> (2S)-Lactyl-2-diphospho-5'-guanosine + Diphosphate (R09397, EC 2.7.7.68). Catalysed by 2-phospho-L-lactate/phosphoenolpyruvate guanylyltransferase: cofC (ID554_05250), cofC (ID554_30055).
4) (2S)-Lactyl-2-diphospho-5'-guanosine + 7,8-Didemethyl-8-hydroxy-5-deazariboflavin <=> Coenzyme F420-0. 7,8-Didemethyl-8-hydroxy-5-deazariboflavin + (2S)-Lactyl-2-diphospho-5'-guanosine <=> Coenzyme F420-0 + GMP (R09398, EC 2.7.8.28). Catalysed by LPPG:FO 2-phospho-L-lactate transferase: ID554_08065.
5) Coenzyme F420-0 <=> Coenzyme F420-1. Coenzyme F420-0 + GTP + L-Glutamate <=> Coenzyme F420-1 + GDP + Orthophosphate (R09399, EC 6.3.2.31). Catalysed by coenzyme F420-0:L-glutamate ligase / coenzyme F420-1:gamma-L-glutamate ligase: ID554_08070.
6) Coenzyme F420-1 <=> Coenzyme F420. Coenzyme F420-1 + GTP + L-Glutamate <=> Coenzyme F420 + GDP + Orthophosphate (R09400, EC 6.3.2.34). Catalysed by coenzyme F420-0:L-glutamate ligase / coenzyme F420-1:gamma-L-glutamate ligase: ID554_08070.

## Trans-cinnamate degradation, trans-cinnamate => acetyl-CoA (module M00545, partly present)
1) trans-Cinnamate <=> cis-3-(3-Carboxyethenyl)-3,5-cyclohexadiene-1,2-diol. trans-Cinnamate + Oxygen + NADH + H+ <=> cis-3-(3-Carboxyethenyl)-3,5-cyclohexadiene-1,2-diol + NAD+ (R06783, EC 1.14.12.19). Catalysed by 3-phenylpropionate/trans-cinnamate dioxygenase ferredoxin component: ID554_24715.
2) cis-3-(3-Carboxyethenyl)-3,5-cyclohexadiene-1,2-diol <=> trans-2,3-Dihydroxycinnamate. Reaction R06785. No gene is listed for this step.
3) From the substrate of step 1: trans-Cinnamate => trans-3-Hydroxycinnamate. Reaction R06781. No gene is listed for this step.
4) trans-3-Hydroxycinnamate <=> trans-2,3-Dihydroxycinnamate. Reaction R06787. No gene is listed for this step.
5) trans-2,3-Dihydroxycinnamate <=> 2-Hydroxy-6-ketononatrienedioate. trans-2,3-Dihydroxycinnamate + Oxygen <=> 2-Hydroxy-6-ketononatrienedioate (R06788, EC 1.13.11.16). Catalysed by 2,3-dihydroxyphenylpropionate 1,2-dioxygenase: ID554_06965, ID554_07050.
6) 2-Hydroxy-6-ketononatrienedioate <=> 2-Hydroxy-2,4-pentadienoate. 2-Hydroxy-6-ketononatrienedioate + H2O <=> 2-Hydroxy-2,4-pentadienoate + Fumarate (R06789, EC 3.7.1.14). Catalysed by 2-hydroxy-6-oxonona-2,4-dienedioate hydrolase: ID554_06940, ID554_07055.
7) 2-Hydroxy-2,4-pentadienoate <=> 4-Hydroxy-2-oxopentanoate. 2-Hydroxy-2,4-pentadienoate + H2O <=> 4-Hydroxy-2-oxopentanoate (R02601, EC 4.2.1.80). Catalysed by 2-keto-4-pentenoate hydratase: ID554_06985, ID554_30905.
8) 4-Hydroxy-2-oxopentanoate <=> Acetaldehyde. Acetaldehyde + Pyruvate <=> 4-Hydroxy-2-oxopentanoate (R00750, EC 4.1.3.39). Catalysed by 4-hydroxy 2-oxovalerate aldolase: dmpG (ID554_06975), dmpG (ID554_07045), dmpG (ID554_30895).
9) Acetaldehyde <=> Acetyl-CoA. Acetaldehyde + CoA + NAD+ <=> Acetyl-CoA + NADH + H+ (R00228, EC 1.2.1.10). Catalysed by acetaldehyde dehydrogenase: ID554_06980, ID554_07040, ID554_21665, ID554_30900.

## Phenylacetate degradation, phenylaxetate => acetyl-CoA/succinyl-CoA (module M00878, partly present)
1) Phenylacetic acid <=> Phenylacetyl-CoA. Reaction R02539. No gene is listed for this step.
2) Phenylacetyl-CoA <=> 2-(1,2-Epoxy-1,2-dihydrophenyl)acetyl-CoA. Phenylacetyl-CoA + Oxygen + NADPH + H+ <=> 2-(1,2-Epoxy-1,2-dihydrophenyl)acetyl-CoA + H2O + NADP+ (R09838, EC 1.14.13.149). Catalysed by ring-1,2-phenylacetyl-CoA epoxidase subunit PaaA: paaA (ID554_11210); ring-1,2-phenylacetyl-CoA epoxidase subunit PaaB: paaB (ID554_11205); ring-1,2-phenylacetyl-CoA epoxidase subunit PaaC: paaC (ID554_11200); ring-1,2-phenylacetyl-CoA epoxidase subunit PaaD: paaJ (ID554_11195); ring-1,2-phenylacetyl-CoA epoxidase subunit PaaE: paaK (ID554_11190).
3) 2-(1,2-Epoxy-1,2-dihydrophenyl)acetyl-CoA <=> 2-Oxepin-2(3H)-ylideneacetyl-CoA (R09837, EC 5.3.3.18). Catalysed by 2-(1,2-epoxy-1,2-dihydrophenyl)acetyl-CoA isomerase: ID554_00630, ID554_09405.
4) 2-Oxepin-2(3H)-ylideneacetyl-CoA <=> 3-Oxo-5,6-dehydrosuberyl-CoA semialdehyde. Reaction R09836. No gene is listed for this step.
5) 3-Oxo-5,6-dehydrosuberyl-CoA semialdehyde <=> 3-Oxo-5,6-dehydrosuberyl-CoA. Reaction R09820. No gene is listed for this step.
6) 3-Oxo-5,6-dehydrosuberyl-CoA <=> 5-Carboxy-2-pentenoyl-CoA. 3-Oxo-5,6-dehydrosuberyl-CoA + CoA <=> 5-Carboxy-2-pentenoyl-CoA + Acetyl-CoA (R09839, EC 2.3.1.223). Catalysed by 2-(1,2-epoxy-1,2-dihydrophenyl)acetyl-CoA isomerase: ID554_00630, ID554_09405.
7) 5-Carboxy-2-pentenoyl-CoA <=> (3S)-3-Hydroxyadipyl-CoA. 5-Carboxy-2-pentenoyl-CoA + H2O <=> (3S)-3-Hydroxyadipyl-CoA (R06942, EC 4.2.1.17). Catalysed by enoyl-CoA hydratase: ID554_00580, ID554_05625.
8) (3S)-3-Hydroxyadipyl-CoA <=> 3-Oxoadipyl-CoA. (3S)-3-Hydroxyadipyl-CoA + NAD+ <=> 3-Oxoadipyl-CoA + NADH + H+ (R06941, EC 1.1.1.157). Catalysed by 3-hydroxybutyryl-CoA dehydrogenase: ID554_14805, ID554_20810, ID554_20855.
9) 3-Oxoadipyl-CoA <=> Succinyl-CoA. Succinyl-CoA + Acetyl-CoA <=> CoA + 3-Oxoadipyl-CoA (R00829, EC 2.3.1.16, 2.3.1.174). Catalysed by acetyl-CoA acyltransferase: ID554_04040, ID554_13175, ID554_30550; 3-oxoadipyl-CoA thiolase: pcaF (ID554_04805).

## Semi-phosphorylative Entner-Doudoroff pathway, gluconate => glycerate-3P (module M00308, partly present)
1) D-Gluconic acid <=> 2-Dehydro-3-deoxy-D-gluconate. Reaction R01538. No gene is listed for this step.
2) 2-Dehydro-3-deoxy-D-gluconate <=> 2-Dehydro-3-deoxy-6-phospho-D-gluconate. ATP + 2-Dehydro-3-deoxy-D-gluconate <=> ADP + 2-Dehydro-3-deoxy-6-phospho-D-gluconate (R01541, EC 2.7.1.45). Catalysed by 2-dehydro-3-deoxygluconokinase: ID554_26880, ID554_28365.
3) 2-Dehydro-3-deoxy-6-phospho-D-gluconate <=> D-Glyceraldehyde 3-phosphate + Pyruvate (R05605, EC 4.1.2.14). Catalysed by 2-dehydro-3-deoxyphosphogluconate aldolase / (4S)-4-hydroxy-2-oxoglutarate aldolase: eda (ID554_26875), ID554_28360.
4) D-Glyceraldehyde 3-phosphate <=> 3-Phospho-D-glyceroyl phosphate. Reaction R01061 (gap), as in step 3 of module M00165.
5) 3-Phospho-D-glyceroyl phosphate <=> 3-Phospho-D-glycerate. Reaction R01512 (ID554_24630), as in step 2 of module M00165.

## Assimilatory sulfate reduction, sulfate => H2S (module M00176, partly present)
1) Sulfate <=> Adenylyl sulfate. ATP + Sulfate <=> Diphosphate + Adenylyl sulfate (R00529, EC 2.7.7.4). Catalysed by sulfate adenylyltransferase subunit 1: ID554_08960; sulfate adenylyltransferase subunit 2: cysD (ID554_08965); sulfate adenylyltransferase: cysC (ID554_19760).
2) Adenylyl sulfate <=> 3'-Phosphoadenylyl sulfate. Reaction R00509. No gene is listed for this step.
3) 3'-Phosphoadenylyl sulfate <=> Sulfite. Thioredoxin + 3'-Phosphoadenylyl sulfate <=> Thioredoxin disulfide + Sulfite + Adenosine 3',5'-bisphosphate (R02021, EC 1.8.4.8). Catalysed by phosphoadenosine phosphosulfate reductase: ID554_20285.
4) Sulfite <=> Hydrogen sulfide. Hydrogen sulfide + 6 Oxidized ferredoxin + 3 H2O <=> Sulfite + 6 Reduced ferredoxin + 6 H+ (R00859, EC 1.8.7.1). Catalysed by sulfite reductase (ferredoxin): ID554_20275.

## Assimilatory nitrate reduction, nitrate => ammonia (module M00531, partly present)
1) Nitrate <=> Nitrite. Nitrite + Acceptor + H2O <=> Nitrate + Reduced acceptor (R00798, EC 1.7.99.-). Catalysed by assimilatory nitrate reductase electron transfer subunit: ID554_19375; assimilatory nitrate reductase catalytic subunit: ID554_19380.
2) Nitrite <=> Ammonia. Ammonia + 3 NAD+ + 2 H2O <=> Nitrite + 3 NADH + 3 H+ (R00787, EC 1.7.1.15). Catalysed by nitrite reductase (NADH) large subunit: nirB (ID554_19370); nitrite reductase (NADH) small subunit: nirD (ID554_19365).

## Further reactions
  Acetyl-CoA <=> Malonyl-CoA. ATP + Acetyl-CoA + HCO3- <=> ADP + Orthophosphate + Malonyl-CoA (R00742, EC 6.4.1.2). Catalysed by acetyl-CoA carboxylase, biotin carboxylase subunit: ID554_14000, ID554_26425; acetyl-CoA carboxylase biotin carboxyl carrier protein: ID554_20235; acetyl-CoA/propionyl-CoA/long-chain acyl-CoA carboxylase, biotin carboxylase, biotin carboxyl carrier protein: ID554_08655.
  3-Hydroxypropionyl-CoA <=> Propenoyl-CoA. 3-Hydroxypropionyl-CoA <=> Propenoyl-CoA + H2O (R03045, EC 4.2.1.17). Catalysed by enoyl-CoA hydratase: ID554_00580, ID554_05625.
  Propanoyl-CoA <=> (S)-Methylmalonyl-CoA. ATP + Propanoyl-CoA + HCO3- <=> ADP + Orthophosphate + (S)-Methylmalonyl-CoA (R01859, EC 6.4.1.3). Catalysed by acetyl-CoA/propionyl-CoA/long-chain acyl-CoA carboxylase, biotin carboxylase, biotin carboxyl carrier protein: ID554_08655; propionyl-CoA/long-chain acyl-CoA carboxylase carboxyl transferase subunit: ID554_08575.
  (R)-Methylmalonyl-CoA <=> Succinyl-CoA (R00833, EC 5.4.99.2). Catalysed by methylmalonyl-CoA mutase, N-terminal domain: ID554_08730.
  4-Hydroxybutyryl-CoA <=> Crotonoyl-CoA. 4-Hydroxybutyryl-CoA <=> Crotonoyl-CoA + H2O (R10782, EC 4.2.1.120). Catalysed by 4-hydroxybutyryl-CoA dehydratase / vinylacetyl-CoA-Delta-isomerase: ID554_30515.
  Crotonoyl-CoA <=> (S)-3-Hydroxybutanoyl-CoA. (S)-3-Hydroxybutanoyl-CoA <=> Crotonoyl-CoA + H2O (R03026, EC 4.2.1.17). Catalysed by enoyl-CoA hydratase: ID554_00580, ID554_05625.
  Acetoacetyl-CoA <=> Acetyl-CoA. 2 Acetyl-CoA <=> CoA + Acetoacetyl-CoA (R00238, EC 2.3.1.16, 2.3.1.9). Catalysed by acetyl-CoA C-acetyltransferase: ID554_08280, ID554_14695, ID554_20890, ID554_27910; acetyl-CoA acyltransferase: ID554_04040, ID554_13175, ID554_30550.
  2-Hydroxymuconate semialdehyde <=> 2-Hydroxymuconate. 2-Hydroxymuconate semialdehyde + NAD+ + H2O <=> 2-Hydroxymuconate + NADH + H+ (R02762, EC 1.2.1.85). Catalysed by aminomuconate-semialdehyde/2-hydroxymuconate-6-semialdehyde dehydrogenase: ID554_21660, ID554_30910.
  gamma-Oxalocrotonate <=> 2-Hydroxy-2,4-pentadienoate. gamma-Oxalocrotonate <=> 2-Hydroxy-2,4-pentadienoate + CO2 (R02602, EC 4.1.1.77). Catalysed by 2-oxo-3-hexenedioate decarboxylase: ID554_21670, ID554_30890.
  2-Hydroxy-5-methyl-cis,cis-muconic semialdehyde <=> 2-Hydroxy-5-methyl-cis,cis-muconate. 2-Hydroxy-5-methyl-cis,cis-muconic semialdehyde + NAD+ + H2O <=> 2-Hydroxy-5-methyl-cis,cis-muconate + NADH + H+ (R05353, EC 1.2.1.85). Catalysed by aminomuconate-semialdehyde/2-hydroxymuconate-6-semialdehyde dehydrogenase: ID554_21660, ID554_30910.
  2-Oxo-5-methyl-cis-muconate <=> 2-Hydroxy-cis-hex-2,4-dienoate. 2-Oxo-5-methyl-cis-muconate <=> 2-Hydroxy-cis-hex-2,4-dienoate + CO2 (R05374, EC 4.1.1.77). Catalysed by 2-oxo-3-hexenedioate decarboxylase: ID554_21670, ID554_30890.
  Oxaloacetate + Acetyl-CoA <=> Citrate. Citrate + CoA <=> Acetyl-CoA + H2O + Oxaloacetate (R00351, EC 2.3.3.1). Catalysed by citrate synthase: ID554_00605, ID554_01210, ID554_10545.
  Isocitrate <=> Oxalosuccinate. Isocitrate + NADP+ <=> Oxalosuccinate + NADPH + H+ (R01899, EC 1.1.1.42). Catalysed by isocitrate dehydrogenase: ID554_19745.
  Oxalosuccinate <=> 2-Oxoglutarate. Oxalosuccinate <=> 2-Oxoglutarate + CO2 (R00268, EC 1.1.1.42). Catalysed by isocitrate dehydrogenase: ID554_19745.
  2-Oxoglutarate <=> L-Glutamate. L-Glutamate + NADP+ + H2O <=> 2-Oxoglutarate + Ammonia + NADPH + H+ (R00248, EC 1.4.1.13, 1.4.1.4). Catalysed by glutamate dehydrogenase (NADP+): gdhA (ID554_01325); glutamate synthase (NADPH) large chain: gltB (ID554_24250); glutamate synthase (NADPH) small chain: ID554_24255.
  5-Aminopentanoate <=> 5-Oxopentanoate. 5-Aminopentanoate + 2-Oxoglutarate <=> 5-Oxopentanoate + L-Glutamate (R02274, EC 2.6.1.48). Catalysed by 4-aminobutyrate aminotransferase / (S)-3-amino-2-methylpropionate transaminase / 5-aminovalerate transaminase: ID554_00315, gabT (ID554_07970).
  5-Oxopentanoate <=> Glutarate. 5-Oxopentanoate + NAD+ + H2O <=> Glutarate + NADH + H+ (R02401, EC 1.2.1.20). Catalysed by succinate-semialdehyde dehydrogenase / glutarate-semialdehyde dehydrogenase: ID554_02860, ID554_20845, ID554_30090.
  Glutaryl-CoA <=> Crotonoyl-CoA. Glutaryl-CoA + Electron-transferring flavoprotein <=> Crotonoyl-CoA + Reduced electron-transferring flavoprotein + CO2 (R02488, EC 1.3.8.6). Catalysed by glutaryl-CoA dehydrogenase: ID554_01150.
  5,10-Methylenetetrahydromethanopterin <=> 5-Methyl-5,6,7,8-tetrahydromethanopterin. 5,10-Methylenetetrahydromethanopterin + Reduced coenzyme F420 <=> 5-Methyl-5,6,7,8-tetrahydromethanopterin + Coenzyme F420 (R04464, EC 1.5.98.2). Catalysed by 5,10-methylenetetrahydromethanopterin reductase: ID554_06825, ID554_07060, ID554_30065, ID554_30185.
  Acetate <=> Acetyl-CoA. ATP + Acetate + CoA <=> AMP + Diphosphate + Acetyl-CoA (R00235, EC 6.2.1.1). Catalysed by acetyl-CoA synthetase: acs (ID554_10985).
  10-Formyltetrahydrofolate <=> 5,10-Methenyltetrahydrofolate. 5,10-Methenyltetrahydrofolate + H2O <=> 10-Formyltetrahydrofolate + H+ (R01655, EC 3.5.4.9). Catalysed by methylenetetrahydrofolate dehydrogenase (NADP+) / methenyltetrahydrofolate cyclohydrolase: ID554_19735.
  5,10-Methenyltetrahydrofolate <=> 5,10-Methylenetetrahydrofolate. 5,10-Methylenetetrahydrofolate + NADP+ <=> 5,10-Methenyltetrahydrofolate + NADPH (R01220, EC 1.5.1.5). Catalysed by methylenetetrahydrofolate dehydrogenase (NADP+) / methenyltetrahydrofolate cyclohydrolase: ID554_19735.
  5,10-Methylenetetrahydrofolate <=> 5-Methyltetrahydrofolate. 5-Methyltetrahydrofolate + NAD+ <=> 5,10-Methylenetetrahydrofolate + NADH + H+ (R07168, EC 1.5.1.54). Catalysed by methylenetetrahydrofolate reductase (NADH): metF (ID554_23800).
  Maleamate <=> Maleic acid. Maleic acid + Ammonia <=> Maleamate + H2O (R03540, EC 3.5.1.107). Catalysed by maleamate amidohydrolase: ID554_00490.
  (2R)-O-Phospho-3-sulfolactate <=> (2R)-3-Sulfolactate. (2R)-O-Phospho-3-sulfolactate + H2O <=> (2R)-3-Sulfolactate + Orthophosphate (R05789, EC 3.1.3.71). Catalysed by 2-phosphosulfolactate phosphatase: ID554_14735.
  (2R)-3-Sulfolactate <=> 3-Sulfopyruvate. (2R)-3-Sulfolactate + NAD+ <=> 3-Sulfopyruvate + NADH + H+ (R07136, EC 1.1.1.37). Catalysed by malate dehydrogenase: ID554_19740.
  D-Galactonate <=> 2-Dehydro-3-deoxy-D-galactonate. D-Galactonate <=> 2-Dehydro-3-deoxy-D-galactonate + H2O (R03033, EC 4.2.1.6). Catalysed by galactonate dehydratase: dgoD (ID554_28355), ID554_30285.
  L-Aspartate <=> 4-Phospho-L-aspartate. ATP + L-Aspartate <=> ADP + 4-Phospho-L-aspartate (R00480, EC 2.7.2.4). Catalysed by aspartate kinase: ID554_16890.
  4-Phospho-L-aspartate <=> L-Aspartate 4-semialdehyde. L-Aspartate 4-semialdehyde + Orthophosphate + NADP+ <=> 4-Phospho-L-aspartate + NADPH + H+ (R02291, EC 1.2.1.11). Catalysed by aspartate-semialdehyde dehydrogenase: ID554_16895, ID554_21165.
  L-Ribulose 5-phosphate <=> D-Xylulose 5-phosphate (R05850, EC 5.1.3.4). Catalysed by L-ribulose-5-phosphate 4-epimerase: ID554_29605.
  D-Galacturonate <=> D-Tagaturonate (R01983, EC 5.3.1.12). Catalysed by glucuronate isomerase: uxaC (ID554_26200).
  3-Oxopropanoate <=> Acetyl-CoA. 3-Oxopropanoate + CoA + NAD+ <=> Acetyl-CoA + CO2 + NADH + H+ (R00705, EC 1.2.1.18, 1.2.1.27). Catalysed by malonate-semialdehyde dehydrogenase (acetylating) / methylmalonate-semialdehyde dehydrogenase: ID554_00565, ID554_00600, ID554_25235.
  3-Oxopropanoate <=> Acetyl-CoA. 3-Oxopropanoate + CoA + NADP+ <=> Acetyl-CoA + CO2 + NADPH + H+ (R00706, EC 1.2.1.18). Catalysed by malonate-semialdehyde dehydrogenase (acetylating) / methylmalonate-semialdehyde dehydrogenase: ID554_00565, ID554_00600, ID554_25235.
  2-Oxo-2,3-dihydrofuran-5-acetate <=> 3-Oxoadipate. 2-Oxo-2,3-dihydrofuran-5-acetate + H2O <=> 3-Oxoadipate (R02991, EC 3.1.1.24). Catalysed by 3-oxoadipate enol-lactonase: ID554_18045.
  Thiosulfate <=> Tetrathionate. 2 Thiosulfate + Decylubiquinone <=> Tetrathionate + Decylubiquinol (R07177, EC 1.8.5.2). Catalysed by thiosulfate dehydrogenase (quinone) large subunit: ID554_20610, ID554_26530.
  2-Methylcitrate <=> (Z)-But-2-ene-1,2,3-tricarboxylate. 2-Methylcitrate <=> (Z)-But-2-ene-1,2,3-tricarboxylate + H2O (R04424, EC 4.2.1.79). Catalysed by 2-methylcitrate dehydratase: ID554_00615.
  Acetaldehyde <=> Acetate. Acetaldehyde + NAD+ + H2O <=> Acetate + NADH + H+ (R00710, EC 1.2.1.3). Catalysed by aldehyde dehydrogenase (NAD+): ID554_08765, ID554_29500, ID554_30555.
  Glycolate <=> Glyoxylate. Glycolate + Oxygen <=> Glyoxylate + Hydrogen peroxide (R00475, EC 1.1.3.15). Catalysed by glycolate dehydrogenase FAD-linked subunit: ID554_17840; glycolate dehydrogenase FAD-binding subunit: ID554_11505.
  Glycolate <=> Glyoxylate. Glycolate + Acceptor <=> Glyoxylate + Reduced acceptor (R00476, EC 1.1.99.14). Catalysed by glycolate dehydrogenase FAD-linked subunit: ID554_17840; glycolate dehydrogenase FAD-binding subunit: ID554_11505.
  Glycolate <=> Glyoxylate. Glycolate + NAD+ <=> Glyoxylate + NADH + H+ (R00717, EC 1.1.1.29). Catalysed by glycerate dehydrogenase: ID554_00325.
  Succinate + 2-Hydroxy-2,4-pentadienoate <=> 2-Hydroxy-6-oxonona-2,4-diene-1,9-dioate. 2-Hydroxy-2,4-pentadienoate + Succinate <=> 2-Hydroxy-6-oxonona-2,4-diene-1,9-dioate + H2O (R02603, EC 3.7.1.14). Catalysed by 2-hydroxy-6-oxonona-2,4-dienedioate hydrolase: ID554_06940, ID554_07055.
  Fumarate + Acetoacetate <=> 4-Fumarylacetoacetate. Acetoacetate + Fumarate <=> 4-Fumarylacetoacetate + H2O (R01364, EC 3.7.1.2). Catalysed by fumarylacetoacetase: fahA (ID554_17520).
  (S)-Malate <=> Glyoxylate. (S)-Malate + CoA <=> Acetyl-CoA + H2O + Glyoxylate (R00472, EC 2.3.3.9). Catalysed by malate synthase: ID554_26910.
  Pyruvate <=> Phosphoenolpyruvate. ATP + Pyruvate <=> ADP + Phosphoenolpyruvate (R00200, EC 2.7.1.40). Catalysed by pyruvate kinase: pyk (ID554_24345).
  Phosphoenolpyruvate <=> Enolpyruvoyl-2-diphospho-5'-guanosine. Phosphoenolpyruvate + GTP <=> Enolpyruvoyl-2-diphospho-5'-guanosine + Diphosphate (R12646, EC 2.7.7.105). Catalysed by 2-phospho-L-lactate/phosphoenolpyruvate guanylyltransferase: cofC.
